Glycerophospholipid metabolism in Lachnospiraceae bacterium 2 1 46FAA (part 1 of 2)
Subsystem of AGORA2 Lachnospiraceae bacterium 2 1 46FAA, a genome-scale metabolic model of Lachnospiraceae bacterium 2 1 46FAA, version 2.01. It holds 168 reactions and 18 genes.
Reactions are grouped by the subsystem they have in other AGORA2 strains.

reaction | equation | compartment | EC | gene rule | PMID
AIHPDCOATA: 14-methyl-hexa-decanoyl-ACP[acyl-carrier-protein] transferase | 14-methyl-hexa-decanoyl-ACP + CoA <-> acyl carrier protein + fa12coa,Anteiso-C17:0 CoA Anteisoheptadecanoyl-CoA | cytoplasm | 2.3.1.180 | Lachnospiraceae_bacterium_2_1_46FAA__.RAST.CDS.1806 | -
2MBCOATA: 2-methylbutanoyl-CoA[acyl-carrier-protein] transferase | 2-methylbutanoyl-CoA(4-) + acyl carrier protein <-> 2-methylbutanoyl-ACP,2-methylbutyryl-ACP + CoA | cytoplasm | 2.3.1.180 | Lachnospiraceae_bacterium_2_1_46FAA__.RAST.CDS.1806 | -
AIPDCOATA: 12-methyl-tetra-decanoyl-ACP[acyl-carrier-protein] transferase | 12-methyl-tetra-decanoyl-ACP + CoA <-> acyl carrier protein + fa4coa,Anteiso-C15:0 CoA Anteisopentadecanoyl-CoA | cytoplasm | 2.3.1.180 | Lachnospiraceae_bacterium_2_1_46FAA__.RAST.CDS.1806 | -
IBCOATA: 2-methylpropionyl-CoA[acyl-carrier-protein] transferase | acyl carrier protein + isobutyryl-CoA(4-) <-> 2-methylpropionyl-ACP,isobutyryl-ACP + CoA | cytoplasm | 2.3.1.180 | Lachnospiraceae_bacterium_2_1_46FAA__.RAST.CDS.1806 | -
IHDCOATA: 14-methyl-pentadecanoyl-ACP[acyl-carrier-protein] transferase | 14-methyl-pentadecanoyl-ACP + CoA <-> acyl carrier protein + fa6coa,Iso-C16:0 CoA Isohexadecanoyl-CoA | cytoplasm | 2.3.1.180 | Lachnospiraceae_bacterium_2_1_46FAA__.RAST.CDS.1806 | -
IHPDCOATA: 15-methyl-hexa-decanoyl-ACP[acyl-carrier-protein] transferase | 15-methyl-hexa-decanoyl-ACP + CoA <-> acyl carrier protein + fa11coa, Iso-C17:0 CoA Isoheptadecanoyl-CoA | cytoplasm | 2.3.1.180 | Lachnospiraceae_bacterium_2_1_46FAA__.RAST.CDS.1806 | -
IPDCOATA: 13-methyl-tetra-decanoyl-ACP[acyl-carrier-protein] transferase | 13-methyl-tetra-decanoyl-ACP + CoA <-> acyl carrier protein + fa3coa,Iso-C15:0 CoA Isopentadecanoyl-CoA | cytoplasm | 2.3.1.180 | Lachnospiraceae_bacterium_2_1_46FAA__.RAST.CDS.1806 | -
ITDCOATA: 12-methyl-tridecanoyl-ACP[acyl-carrier-protein] transferase | 12-methyl-tridecanoyl-ACP + CoA <-> acyl carrier protein + fa1coa,Iso-C14:0 CoA Isotetradecanoyl-CoA | cytoplasm | 2.3.1.180 | Lachnospiraceae_bacterium_2_1_46FAA__.RAST.CDS.1806 | -
IVCOATA: 3-methylbutanoyl-CoA[acyl-carrier-protein] transferase | acyl carrier protein + Isovaleryl-CoA <-> 3-methylbutanoyl-ACP,isovaleryl-ACP + CoA | cytoplasm | 2.3.1.180 | Lachnospiraceae_bacterium_2_1_46FAA__.RAST.CDS.1806 | -
PMTCOATA: hexadecanoyl-ACP[acyl-carrier-protein] transferase | CoA + Palmitoyl-ACP (n-C16:0ACP) <-> acyl carrier protein + Palmitoyl-CoA (n-C16:0CoA) | cytoplasm | 2.3.1.180 | Lachnospiraceae_bacterium_2_1_46FAA__.RAST.CDS.1806 | -
STCOATA: stearyl-ACP[acyl-carrier-protein] transferase | CoA + Octadecanoyl-ACP (n-C18:0ACP) <-> acyl carrier protein + Stearoyl-CoA (n-C18:0CoA) | cytoplasm | 2.3.1.180 | Lachnospiraceae_bacterium_2_1_46FAA__.RAST.CDS.1806 | -
TDCOATA: tetradecanoyl-ACP[acyl-carrier-protein] transferase | CoA + Myristoyl-ACP (n-C14:0ACP) <-> acyl carrier protein + Tetradecanoyl-CoA (n-C14:0CoA) | cytoplasm | 2.3.1.180 | Lachnospiraceae_bacterium_2_1_46FAA__.RAST.CDS.1806 | -
ACOAAGPAT140: myristoyl-1-acylglycerol-3-phosphate O-acyltransferase | 1-tetradecanoyl-sn-glycerol 3-phosphate + Tetradecanoyl-CoA (n-C14:0CoA) -> CoA + 1,2-ditetradecanoyl-sn-glycerol 3-phosphate | cytoplasm | 2.3.1.51 | Lachnospiraceae_bacterium_2_1_46FAA__.RAST.CDS.536 or Lachnospiraceae_bacterium_2_1_46FAA__.RAST.CDS.21 or Lachnospiraceae_bacterium_2_1_46FAA__.RAST.CDS.537 | -
DASYN140: CDP-diacylglycerol synthetase (n-C14:0) | CTP + H+ + 1,2-ditetradecanoyl-sn-glycerol 3-phosphate -> CDP-1,2-ditetradecanoylglycerol + Diphosphate | cytoplasm | 2.7.7.41 | Lachnospiraceae_bacterium_2_1_46FAA__.RAST.CDS.1158 | -
PGSA140: Phosphatidylglycerol synthase (n-C14:0) | CDP-1,2-ditetradecanoylglycerol + Glycerol 3-phosphate -> CMP + H+ + Phosphatidylglycerophosphate (ditetradecanoyl, n-C14:0) | cytoplasm | 2.7.8.5 | Lachnospiraceae_bacterium_2_1_46FAA__.RAST.CDS.711 or Lachnospiraceae_bacterium_2_1_46FAA__.RAST.CDS.1220 | -
PSSA140: Phosphatidylserine syntase (n-C14:0) | CDP-1,2-ditetradecanoylglycerol + L-serine -> CMP + H+ + phosphatidylserine (ditetradecanoyl, n-C14:0) | cytoplasm | 2.7.8.8 | Lachnospiraceae_bacterium_2_1_46FAA__.RAST.CDS.1164 | -
PSD140: Phosphatidylserine decarboxylase (n-C14:0) | H+ + phosphatidylserine (ditetradecanoyl, n-C14:0) -> CO2 + phosphatidylethanolamine (ditetradecanoyl, n-C14:0) | cytoplasm | 4.1.1.65 | Lachnospiraceae_bacterium_2_1_46FAA__.RAST.CDS.1163 | -
ACOAAGPAT180: stearoyl-1-acylglycerol-3-phosphate O-acyltransferase | 1-octadecanoyl-sn-glycerol 3-phosphate + Stearoyl-CoA (n-C18:0CoA) -> CoA + 1,2-dioctadecanoyl-sn-glycerol 3-phosphate | cytoplasm | 2.3.1.51 | Lachnospiraceae_bacterium_2_1_46FAA__.RAST.CDS.21 or Lachnospiraceae_bacterium_2_1_46FAA__.RAST.CDS.537 or Lachnospiraceae_bacterium_2_1_46FAA__.RAST.CDS.536 | -
DASYN180: CDP-diacylglycerol synthetase (n-C18:0) | CTP + H+ + 1,2-dioctadecanoyl-sn-glycerol 3-phosphate -> CDP-1,2-dioctadecanoylglycerol + Diphosphate | cytoplasm | 2.7.7.41 | Lachnospiraceae_bacterium_2_1_46FAA__.RAST.CDS.1158 | -
PGSA180: Phosphatidylglycerol synthase (n-C18:0) | CDP-1,2-dioctadecanoylglycerol + Glycerol 3-phosphate -> CMP + H+ + Phosphatidylglycerophosphate (dioctadecanoyl, n-C18:0) | cytoplasm | 2.7.8.5 | Lachnospiraceae_bacterium_2_1_46FAA__.RAST.CDS.1220 or Lachnospiraceae_bacterium_2_1_46FAA__.RAST.CDS.711 | -
PGPP180: phosphatidylglycerol phosphate phosphatase (n-C18:0) | H2O + Phosphatidylglycerophosphate (dioctadecanoyl, n-C18:0) -> Phosphatidylglycerol (dioctadecanoyl, n-C18:0) + phosphate | cytoplasm | 3.1.3.27 | - | -
CLPNS180: stearoyl-cardiolipin synthase | 2 Phosphatidylglycerol (dioctadecanoyl, n-C18:0) <-> cardiolipin (tetraoctadecanoyl, n-C18:0) + Glycerol | cytoplasm | 2.7.8.- | Lachnospiraceae_bacterium_2_1_46FAA__.RAST.CDS.1318 | -
CLPNS140: myristoyl-cardiolipin synthase | 2 Phosphatidylglycerol (ditetradecanoyl, n-C14:0) <-> cardiolipin (tetratetradecanoyl, n-C14:0) + Glycerol | cytoplasm | 2.7.8.- | Lachnospiraceae_bacterium_2_1_46FAA__.RAST.CDS.1318 | -
CLPNS160: palmitoyl-cardiolipin synthase | 2 Phosphatidylglycerol (dihexadecanoyl, n-C16:0) <-> cardiolipin (tetrahexadecanoyl, n-C16:0) + Glycerol | cytoplasm | 2.7.8.- | Lachnospiraceae_bacterium_2_1_46FAA__.RAST.CDS.1318 | -
CLPNSAI15: anteisopentadecanoyl-cardiolipin synthase | 2 Phosphatidylglycerol (12-methyl-tetradecanoyl, anteiso-C15) <-> cardiolipin (12-methyl-tetradecanoyl, anteiso-C15) + Glycerol | cytoplasm | 2.7.8.- | Lachnospiraceae_bacterium_2_1_46FAA__.RAST.CDS.1318 | -
CLPNSAI17: anteisoheptadecanoyl-cardiolipin synthase | 2 Phosphatidylglycerol (14-methyl-hexadecanoyl, anteiso-C17) <-> cardiolipin (14-methyl-hexadecanoyl, anteiso-C17) + Glycerol | cytoplasm | 2.7.8.- | Lachnospiraceae_bacterium_2_1_46FAA__.RAST.CDS.1318 | -
CLPNSI14: isotetradecanoyl-cardiolipin synthase | 2 Phosphatidylglycerol (12-methyltridecanoyl, iso-C14) <-> cardiolipin (12-methyl-tridecanoyl, iso-C14) + Glycerol | cytoplasm | 2.7.8.- | Lachnospiraceae_bacterium_2_1_46FAA__.RAST.CDS.1318 | -
CLPNSI15: isopentadecanoyl-cardiolipin synthase | 2 Phosphatidylglycerol (13-methyltetradecanoyl, iso-C15) <-> cardiolipin (13-methyl-tetradecanoyl, iso-C15) + Glycerol | cytoplasm | 2.7.8.- | Lachnospiraceae_bacterium_2_1_46FAA__.RAST.CDS.1318 | -
CLPNSI16: isohexadecanoyl-cardiolipin synthase | 2 Phosphatidylglycerol (14-methylpentadecanoyl, iso-C16) <-> cardiolipin (14-methyl-pentadecanoyl, iso-C16) + Glycerol | cytoplasm | 2.7.8.- | Lachnospiraceae_bacterium_2_1_46FAA__.RAST.CDS.1318 | -
CLPNSI17: isoheptadecanoyl-cardiolipin synthase | 2 Phosphatidylglycerol (15-methyl-hexadecanoyl, iso-C17) <-> cardiolipin (15-methyl-hexadecanoyl, iso-C17) + Glycerol | cytoplasm | 2.7.8.- | Lachnospiraceae_bacterium_2_1_46FAA__.RAST.CDS.1318 | -
GLYK: Glycerol Kinase | ATP + Glycerol -> ADP + Glycerol 3-phosphate + H+ | cytoplasm | 2.7.1.30 | Lachnospiraceae_bacterium_2_1_46FAA__.RAST.CDS.1091 | -
G3PAT120: glycerol-3-phosphate acyltransferase (C12:0) | Dodecanoyl-ACP (n-C12:0ACP) + Glycerol 3-phosphate -> 1-acyl-sn-glycerol 3-phosphate(2-) + acyl carrier protein | cytoplasm | 2.3.1.15 | Lachnospiraceae_bacterium_2_1_46FAA__.RAST.CDS.1050 and Lachnospiraceae_bacterium_2_1_46FAA__.RAST.CDS.1255 | -
AGPAT120: 1-tetradecanoyl-sn-glycerol 3-phosphate O-acyltransferase (n-C12:0) | 1-acyl-sn-glycerol 3-phosphate(2-) + Dodecanoyl-ACP (n-C12:0ACP) -> acyl carrier protein + 1,2-didodecanoyl-sn-glycerol 3-phosphate | cytoplasm | 2.3.1.51 | Lachnospiraceae_bacterium_2_1_46FAA__.RAST.CDS.21 or Lachnospiraceae_bacterium_2_1_46FAA__.RAST.CDS.537 or Lachnospiraceae_bacterium_2_1_46FAA__.RAST.CDS.536 | -
DASYN120: CDP-diacylglycerol synthetase (n-C12:0) | CTP + H+ + 1,2-didodecanoyl-sn-glycerol 3-phosphate -> CDP-1,2-didodecanoylglycerol + Diphosphate | cytoplasm | 2.7.7.41 | Lachnospiraceae_bacterium_2_1_46FAA__.RAST.CDS.1158 | -
PGSA120: Phosphatidylglycerol synthase (n-C12:0) | CDP-1,2-didodecanoylglycerol + Glycerol 3-phosphate -> CMP + H+ + Phosphatidylglycerophosphate (didodecanoyl, n-C12:0) | cytoplasm | 2.7.8.5 | Lachnospiraceae_bacterium_2_1_46FAA__.RAST.CDS.1220 or Lachnospiraceae_bacterium_2_1_46FAA__.RAST.CDS.711 | -
PSSA120: Phosphatidylserine syntase (n-C12:0) | CDP-1,2-didodecanoylglycerol + L-serine -> CMP + H+ + phosphatidylserine (didodecanoyl, n-C12:0) | cytoplasm | 2.7.8.8 | Lachnospiraceae_bacterium_2_1_46FAA__.RAST.CDS.1164 | -
PSD120: Phosphatidylserine decarboxylase (n-C12:0) | H+ + phosphatidylserine (didodecanoyl, n-C12:0) -> CO2 + phosphatidylethanolamine (didodecanoyl, n-C12:0) | cytoplasm | 4.1.1.65 | Lachnospiraceae_bacterium_2_1_46FAA__.RAST.CDS.1163 | -
LPLIPAL1A120: Lysophospholipase L1 (2-acylglycerophosphotidate, n-C12:0) | 1-acyl-sn-glycerol 3-phosphate(2-) + H2O -> laurate + Glycerol 3-phosphate + H+ | cytoplasm | 3.1.1.5 | Lachnospiraceae_bacterium_2_1_46FAA__.RAST.CDS.186 | -
G3PAT140: glycerol-3-phosphate acyltransferase (C14:0) | Glycerol 3-phosphate + Myristoyl-ACP (n-C14:0ACP) -> 1-tetradecanoyl-sn-glycerol 3-phosphate + acyl carrier protein | cytoplasm | 2.3.1.15 | Lachnospiraceae_bacterium_2_1_46FAA__.RAST.CDS.1050 and Lachnospiraceae_bacterium_2_1_46FAA__.RAST.CDS.1255 | -
AGPAT140: 1-tetradecanoyl-sn-glycerol 3-phosphate O-acyltransferase (n-C14:0) | 1-tetradecanoyl-sn-glycerol 3-phosphate + Myristoyl-ACP (n-C14:0ACP) -> acyl carrier protein + 1,2-ditetradecanoyl-sn-glycerol 3-phosphate | cytoplasm | 2.3.1.51 | Lachnospiraceae_bacterium_2_1_46FAA__.RAST.CDS.536 or Lachnospiraceae_bacterium_2_1_46FAA__.RAST.CDS.537 or Lachnospiraceae_bacterium_2_1_46FAA__.RAST.CDS.21 | -
LPLIPAL1A140: Lysophospholipase L1 (2-acylglycerophosphotidate, n-C14:0) | 1-tetradecanoyl-sn-glycerol 3-phosphate + H2O -> Glycerol 3-phosphate + H+ + tetradecanoate (n-C14:0) | cytoplasm | 3.1.1.5 | Lachnospiraceae_bacterium_2_1_46FAA__.RAST.CDS.186 | -
G3PAT141: glycerol-3-phosphate acyltransferase (C14:1) | Glycerol 3-phosphate + cis-tetradec-7-enoyl-[acyl-carrier protein] (n-C14:1) -> 1-tetradec-7-enoyl-sn-glycerol 3-phosphate + acyl carrier protein | cytoplasm | 2.3.1.15 | Lachnospiraceae_bacterium_2_1_46FAA__.RAST.CDS.1255 and Lachnospiraceae_bacterium_2_1_46FAA__.RAST.CDS.1050 | -
AGPAT141: 1-tetradec-7-enoyl-sn-glycerol 3-phosphate O-acyltransferase (n-C14:1) | 1-tetradec-7-enoyl-sn-glycerol 3-phosphate + cis-tetradec-7-enoyl-[acyl-carrier protein] (n-C14:1) -> acyl carrier protein + 1,2-ditetradec-7-enoyl-sn-glycerol 3-phosphate | cytoplasm | 2.3.1.51 | Lachnospiraceae_bacterium_2_1_46FAA__.RAST.CDS.537 or Lachnospiraceae_bacterium_2_1_46FAA__.RAST.CDS.21 or Lachnospiraceae_bacterium_2_1_46FAA__.RAST.CDS.536 | -
DASYN141: CDP-diacylglycerol synthetase (n-C14:1) | CTP + H+ + 1,2-ditetradec-7-enoyl-sn-glycerol 3-phosphate -> CDP-1,2-ditetradec-7-enoylglycerol + Diphosphate | cytoplasm | 2.7.7.41 | Lachnospiraceae_bacterium_2_1_46FAA__.RAST.CDS.1158 | -
PGSA141: Phosphatidylglycerol synthase (n-C14:1) | CDP-1,2-ditetradec-7-enoylglycerol + Glycerol 3-phosphate -> CMP + H+ + Phosphatidylglycerophosphate (ditetradec-7-enoyl, n-C14:1) | cytoplasm | 2.7.8.5 | Lachnospiraceae_bacterium_2_1_46FAA__.RAST.CDS.711 or Lachnospiraceae_bacterium_2_1_46FAA__.RAST.CDS.1220 | -
PSSA141: Phosphatidylserine syntase (n-C14:1) | CDP-1,2-ditetradec-7-enoylglycerol + L-serine -> CMP + H+ + phosphatidylserine (ditetradec-7-enoyl, n-C14:1) | cytoplasm | 2.7.8.8 | Lachnospiraceae_bacterium_2_1_46FAA__.RAST.CDS.1164 | -
PSD141: Phosphatidylserine decarboxylase (n-C14:1) | H+ + phosphatidylserine (ditetradec-7-enoyl, n-C14:1) -> CO2 + phosphatidylethanolamine (ditetradec-7-enoyl, n-C14:1) | cytoplasm | 4.1.1.65 | Lachnospiraceae_bacterium_2_1_46FAA__.RAST.CDS.1163 | -
LPLIPAL1A141: Lysophospholipase L1 (2-acylglycerophosphotidate, n-C14:1) | 1-tetradec-7-enoyl-sn-glycerol 3-phosphate + H2O -> Glycerol 3-phosphate + H+ + tetradecenoate (n-C14:1) | cytoplasm | 3.1.1.5 | Lachnospiraceae_bacterium_2_1_46FAA__.RAST.CDS.186 | -
G3PAT160: glycerol-3-phosphate acyltransferase (C16:0) | Glycerol 3-phosphate + Palmitoyl-ACP (n-C16:0ACP) -> 1-hexadecanoyl-sn-glycerol 3-phosphate + acyl carrier protein | cytoplasm | 2.3.1.15 | Lachnospiraceae_bacterium_2_1_46FAA__.RAST.CDS.1050 and Lachnospiraceae_bacterium_2_1_46FAA__.RAST.CDS.1255 | -
ACOAAGPAT160: palmitoyl-1-acylglycerol-3-phosphate O-acyltransferase | 1-hexadecanoyl-sn-glycerol 3-phosphate + Palmitoyl-CoA (n-C16:0CoA) -> CoA + 1,2-dihexadecanoyl-sn-glycerol 3-phosphate | cytoplasm | 2.3.1.51 | Lachnospiraceae_bacterium_2_1_46FAA__.RAST.CDS.21 or Lachnospiraceae_bacterium_2_1_46FAA__.RAST.CDS.537 or Lachnospiraceae_bacterium_2_1_46FAA__.RAST.CDS.536 | -
DASYN160: CDP-diacylglycerol synthetase (n-C16:0) | CTP + H+ + 1,2-dihexadecanoyl-sn-glycerol 3-phosphate -> CDP-1,2-dihexadecanoylglycerol + Diphosphate | cytoplasm | 2.7.7.41 | Lachnospiraceae_bacterium_2_1_46FAA__.RAST.CDS.1158 | -
PGSA160: Phosphatidylglycerol synthase (n-C16:0) | CDP-1,2-dihexadecanoylglycerol + Glycerol 3-phosphate -> CMP + H+ + Phosphatidylglycerophosphate (dihexadecanoyl, n-C16:0) | cytoplasm | 2.7.8.5 | Lachnospiraceae_bacterium_2_1_46FAA__.RAST.CDS.1220 or Lachnospiraceae_bacterium_2_1_46FAA__.RAST.CDS.711 | -
PSSA160: Phosphatidylserine syntase (n-C16:0) | CDP-1,2-dihexadecanoylglycerol + L-serine -> CMP + H+ + phosphatidylserine (dihexadecanoyl, n-C16:0) | cytoplasm | 2.7.8.8 | Lachnospiraceae_bacterium_2_1_46FAA__.RAST.CDS.1164 | -
PSD160: Phosphatidylserine decarboxylase (n-C16:0) | H+ + phosphatidylserine (dihexadecanoyl, n-C16:0) -> CO2 + phosphatidylethanolamine (dihexadecanoyl, n-C16:0) | cytoplasm | 4.1.1.65 | Lachnospiraceae_bacterium_2_1_46FAA__.RAST.CDS.1163 | -
AGPAT160: 1-hexadecanoyl-sn-glycerol 3-phosphate O-acyltransferase (n-C16:0) | 1-hexadecanoyl-sn-glycerol 3-phosphate + Palmitoyl-ACP (n-C16:0ACP) -> acyl carrier protein + 1,2-dihexadecanoyl-sn-glycerol 3-phosphate | cytoplasm | 2.3.1.51 | Lachnospiraceae_bacterium_2_1_46FAA__.RAST.CDS.21 or Lachnospiraceae_bacterium_2_1_46FAA__.RAST.CDS.537 or Lachnospiraceae_bacterium_2_1_46FAA__.RAST.CDS.536 | -
LPLIPAL1A160: Lysophospholipase L1 (2-acylglycerophosphotidate, n-C16:0) | 1-hexadecanoyl-sn-glycerol 3-phosphate + H2O -> Glycerol 3-phosphate + H+ + Hexadecanoate (n-C16:0) | cytoplasm | 3.1.1.5 | Lachnospiraceae_bacterium_2_1_46FAA__.RAST.CDS.186 | -
G3PAT161: glycerol-3-phosphate acyltransferase (C16:1) | Glycerol 3-phosphate + cis-hexadec-9-enoyl-[acyl-carrier protein] (n-C16:1) -> 1-hexadec-9-enoyl-sn-glycerol 3-phosphate + acyl carrier protein | cytoplasm | 2.3.1.15 | Lachnospiraceae_bacterium_2_1_46FAA__.RAST.CDS.1050 and Lachnospiraceae_bacterium_2_1_46FAA__.RAST.CDS.1255 | -
AGPAT161: 1-hexadec-7-enoyl-sn-glycerol 3-phosphate O-acyltransferase (n-C16:1) | 1-hexadec-9-enoyl-sn-glycerol 3-phosphate + cis-hexadec-9-enoyl-[acyl-carrier protein] (n-C16:1) -> acyl carrier protein + 1,2-dihexadec-9-enoyl-sn-glycerol 3-phosphate | cytoplasm | 2.3.1.51 | Lachnospiraceae_bacterium_2_1_46FAA__.RAST.CDS.536 or Lachnospiraceae_bacterium_2_1_46FAA__.RAST.CDS.21 or Lachnospiraceae_bacterium_2_1_46FAA__.RAST.CDS.537 | -
DASYN161: CDP-diacylglycerol synthetase (n-C16:1) | CTP + H+ + 1,2-dihexadec-9-enoyl-sn-glycerol 3-phosphate -> CDP-1,2-dihexadec-9-enoylglycerol + Diphosphate | cytoplasm | 2.7.7.41 | Lachnospiraceae_bacterium_2_1_46FAA__.RAST.CDS.1158 | -
PGSA161: Phosphatidylglycerol synthase (n-C16:1) | CDP-1,2-dihexadec-9-enoylglycerol + Glycerol 3-phosphate -> CMP + H+ + Phosphatidylglycerophosphate (dihexadec-9-enoyl, n-C16:1) | cytoplasm | 2.7.8.5 | Lachnospiraceae_bacterium_2_1_46FAA__.RAST.CDS.711 or Lachnospiraceae_bacterium_2_1_46FAA__.RAST.CDS.1220 | -
PSSA161: Phosphatidylserine syntase (n-C16:1) | CDP-1,2-dihexadec-9-enoylglycerol + L-serine -> CMP + H+ + phosphatidylserine (dihexadec-9-enoyl, n-C16:1) | cytoplasm | 2.7.8.8 | Lachnospiraceae_bacterium_2_1_46FAA__.RAST.CDS.1164 | -
PSD161: Phosphatidylserine decarboxylase (n-C16:1) | H+ + phosphatidylserine (dihexadec-9-enoyl, n-C16:1) -> CO2 + phosphatidylethanolamine (dihexadec-9enoyl, n-C16:1) | cytoplasm | 4.1.1.65 | Lachnospiraceae_bacterium_2_1_46FAA__.RAST.CDS.1163 | -
LPLIPAL1A161: Lysophospholipase L1 (2-acylglycerophosphotidate, n-C16:1) | 1-hexadec-9-enoyl-sn-glycerol 3-phosphate + H2O -> Glycerol 3-phosphate + H+ + Hexadecenoate (n-C16:1) | cytoplasm | 3.1.1.5 | Lachnospiraceae_bacterium_2_1_46FAA__.RAST.CDS.186 | -
G3PAT180: glycerol-3-phosphate acyltransferase (C18:0) | Glycerol 3-phosphate + Octadecanoyl-ACP (n-C18:0ACP) -> 1-octadecanoyl-sn-glycerol 3-phosphate + acyl carrier protein | cytoplasm | 2.3.1.15 | Lachnospiraceae_bacterium_2_1_46FAA__.RAST.CDS.1255 and Lachnospiraceae_bacterium_2_1_46FAA__.RAST.CDS.1050 | -
AGPAT180: 1-octadecanoyl-sn-glycerol 3-phosphate O-acyltransferase (n-C18:0) | 1-octadecanoyl-sn-glycerol 3-phosphate + Octadecanoyl-ACP (n-C18:0ACP) -> acyl carrier protein + 1,2-dioctadecanoyl-sn-glycerol 3-phosphate | cytoplasm | 2.3.1.51 | Lachnospiraceae_bacterium_2_1_46FAA__.RAST.CDS.537 or Lachnospiraceae_bacterium_2_1_46FAA__.RAST.CDS.21 or Lachnospiraceae_bacterium_2_1_46FAA__.RAST.CDS.536 | -
LPLIPAL1A180: Lysophospholipase L1 (2-acylglycerophosphotidate, n-C18:0) | 1-octadecanoyl-sn-glycerol 3-phosphate + H2O -> Glycerol 3-phosphate + H+ + octadecanoate (n-C18:0) | cytoplasm | 3.1.1.5 | Lachnospiraceae_bacterium_2_1_46FAA__.RAST.CDS.186 | -
G3PAT181: glycerol-3-phosphate acyltransferase (C18:1) | Glycerol 3-phosphate + cis-octadec-11-enoyl-[acyl-carrier protein] (n-C18:1) -> 1-octadec-11-enoyl-sn-glycerol 3-phosphate + acyl carrier protein | cytoplasm | 2.3.1.15 | Lachnospiraceae_bacterium_2_1_46FAA__.RAST.CDS.1255 and Lachnospiraceae_bacterium_2_1_46FAA__.RAST.CDS.1050 | -
AGPAT181: 1-octadec-7-enoyl-sn-glycerol 3-phosphate O-acyltransferase (n-C18:1) | 1-octadec-11-enoyl-sn-glycerol 3-phosphate + cis-octadec-11-enoyl-[acyl-carrier protein] (n-C18:1) -> acyl carrier protein + 1,2-dioctadec-11-enoyl-sn-glycerol 3-phosphate | cytoplasm | 2.3.1.51 | Lachnospiraceae_bacterium_2_1_46FAA__.RAST.CDS.536 or Lachnospiraceae_bacterium_2_1_46FAA__.RAST.CDS.21 or Lachnospiraceae_bacterium_2_1_46FAA__.RAST.CDS.537 | -
DASYN181: CDP-diacylglycerol synthetase (n-C18:1) | CTP + H+ + 1,2-dioctadec-11-enoyl-sn-glycerol 3-phosphate -> CDP-1,2-dioctadec-11-enoylglycerol + Diphosphate | cytoplasm | 2.7.7.41 | Lachnospiraceae_bacterium_2_1_46FAA__.RAST.CDS.1158 | -
PGSA181: Phosphatidylglycerol synthase (n-C18:1) | CDP-1,2-dioctadec-11-enoylglycerol + Glycerol 3-phosphate -> CMP + H+ + Phosphatidylglycerophosphate (dioctadec-11-enoyl, n-C18:1) | cytoplasm | 2.7.8.5 | Lachnospiraceae_bacterium_2_1_46FAA__.RAST.CDS.1220 or Lachnospiraceae_bacterium_2_1_46FAA__.RAST.CDS.711 | -
PSSA181: Phosphatidylserine syntase (n-C18:1) | CDP-1,2-dioctadec-11-enoylglycerol + L-serine -> CMP + H+ + phosphatidylserine (dioctadec-11-enoyl, n-C18:1) | cytoplasm | 2.7.8.8 | Lachnospiraceae_bacterium_2_1_46FAA__.RAST.CDS.1164 | -
PSD181: Phosphatidylserine decarboxylase (n-C18:1) | H+ + phosphatidylserine (dioctadec-11-enoyl, n-C18:1) -> CO2 + phosphatidylethanolamine (dioctadec-11-enoyl, n-C18:1) | cytoplasm | 4.1.1.65 | Lachnospiraceae_bacterium_2_1_46FAA__.RAST.CDS.1163 | -
LPLIPAL1A181: Lysophospholipase L1 (2-acylglycerophosphotidate, n-C18:1) | 1-octadec-11-enoyl-sn-glycerol 3-phosphate + H2O -> Glycerol 3-phosphate + H+ + octadecenoate (n-C18:1) | cytoplasm | 3.1.1.5 | Lachnospiraceae_bacterium_2_1_46FAA__.RAST.CDS.186 | -
G3PATAI15: anteisopentadecanoyl-glycerol-3-phosphate O-acyltransferase | fa4coa,Anteiso-C15:0 CoA Anteisopentadecanoyl-CoA + Glycerol 3-phosphate + H+ -> 1-anteisopentadecanoyl-sn-glycerol 3-phosphate (12-methyl-tetradecanoyl, anteiso-C15) + CoA | cytoplasm | 2.3.1.15 | Lachnospiraceae_bacterium_2_1_46FAA__.RAST.CDS.1255 and Lachnospiraceae_bacterium_2_1_46FAA__.RAST.CDS.1050 | -
ACOAAGPATAI15: anteisopentadecanoyl-1-acylglycerol-3-phosphate O-acyltransferase | 1-anteisopentadecanoyl-sn-glycerol 3-phosphate (12-methyl-tetradecanoyl, anteiso-C15) + fa4coa,Anteiso-C15:0 CoA Anteisopentadecanoyl-CoA -> CoA + H+ + 1,2-dianteisopentadecanoyl-sn-glycerol 3-phosphate (12-methyl-tetradecanoyl, anteiso-C15) | cytoplasm | 2.3.1.51 | Lachnospiraceae_bacterium_2_1_46FAA__.RAST.CDS.21 or Lachnospiraceae_bacterium_2_1_46FAA__.RAST.CDS.537 or Lachnospiraceae_bacterium_2_1_46FAA__.RAST.CDS.536 | -
DASYNAI15: anteisopentadecanoyl-phosphatidate cytidylyltransferase | CTP + H+ + 1,2-dianteisopentadecanoyl-sn-glycerol 3-phosphate (12-methyl-tetradecanoyl, anteiso-C15) -> CDP-1,2-dianteisopentadecanoylglycerol (12-methyl-tetradecanoyl, anteiso-C15) + Diphosphate | cytoplasm | 2.7.7.41 | Lachnospiraceae_bacterium_2_1_46FAA__.RAST.CDS.1158 | -
PGSAAI15: anteisopentadecanoyl-CDPdiacylglycerolsn-glycerol-3-phosphate 3-phosphatidyltransferase | CDP-1,2-dianteisopentadecanoylglycerol (12-methyl-tetradecanoyl, anteiso-C15) + Glycerol 3-phosphate -> CMP + H+ + Phosphatidylglycerophosphate (12-methyl-tetradecanoyl, anteiso-C15) | cytoplasm | 2.7.8.5 | Lachnospiraceae_bacterium_2_1_46FAA__.RAST.CDS.711 or Lachnospiraceae_bacterium_2_1_46FAA__.RAST.CDS.1220 | -
PSSAAI15: anteisopentadecanoyl-CDPdiacylglycerol-serine O-phosphatidyltransferase | CDP-1,2-dianteisopentadecanoylglycerol (12-methyl-tetradecanoyl, anteiso-C15) + L-serine -> CMP + H+ + Phosphatidylserine (12-methyl-tetradecanoyl, anteiso-C15) | cytoplasm | 2.7.8.8 | Lachnospiraceae_bacterium_2_1_46FAA__.RAST.CDS.1164 | -
PSDAI15: anteisopentadecanoyl-phosphatidylserine decarboxylase | H+ + Phosphatidylserine (12-methyl-tetradecanoyl, anteiso-C15) -> CO2 + Phosphatidylethanolamine (12-methyl-tetradecanoyl, anteiso-C15) | cytoplasm | 4.1.1.65 | Lachnospiraceae_bacterium_2_1_46FAA__.RAST.CDS.1163 | -
G3PATAI17: anteisoheptadecanoyl-glycerol-3-phosphate O-acyltransferase | fa12coa,Anteiso-C17:0 CoA Anteisoheptadecanoyl-CoA + Glycerol 3-phosphate -> 1-anteisoheptadecanoyl-sn-glycerol 3-phosphate (14-methyl-hexadecanoyl, anteiso-C17) + CoA | cytoplasm | 2.3.1.15 | Lachnospiraceae_bacterium_2_1_46FAA__.RAST.CDS.1050 and Lachnospiraceae_bacterium_2_1_46FAA__.RAST.CDS.1255 | -
ACOAAGPATAI17: anteisoheptadecanoyl-1-acylglycerol-3-phosphate O-acyltransferase | 1-anteisoheptadecanoyl-sn-glycerol 3-phosphate (14-methyl-hexadecanoyl, anteiso-C17) + fa12coa,Anteiso-C17:0 CoA Anteisoheptadecanoyl-CoA -> CoA + 1,2-dianteisoheptadecanoyl-sn-glycerol 3-phosphate (14-methyl-hexadecanoyl, anteiso-C17) | cytoplasm | 2.3.1.51 | Lachnospiraceae_bacterium_2_1_46FAA__.RAST.CDS.21 or Lachnospiraceae_bacterium_2_1_46FAA__.RAST.CDS.537 or Lachnospiraceae_bacterium_2_1_46FAA__.RAST.CDS.536 | -
DASYNAI17: anteisoheptadecanoyl-phosphatidate cytidylyltransferase | CTP + H+ + 1,2-dianteisoheptadecanoyl-sn-glycerol 3-phosphate (14-methyl-hexadecanoyl, anteiso-C17) -> CDP-1,2-dianteisoheptadecanoylglycerol (14-methyl-hexadecanoyl, anteiso-C17) + Diphosphate | cytoplasm | 2.7.7.41 | Lachnospiraceae_bacterium_2_1_46FAA__.RAST.CDS.1158 | -
PGSAAI17: anteisoheptadecanoyl-CDPdiacylglycerolsn-glycerol-3-phosphate 3-phosphatidyltransferase | CDP-1,2-dianteisoheptadecanoylglycerol (14-methyl-hexadecanoyl, anteiso-C17) + Glycerol 3-phosphate -> CMP + H+ + Phosphatidylglycerophosphate (14-methyl-hexadecanoyl, anteiso-C17) | cytoplasm | 2.7.8.5 | Lachnospiraceae_bacterium_2_1_46FAA__.RAST.CDS.711 or Lachnospiraceae_bacterium_2_1_46FAA__.RAST.CDS.1220 | -